One subsystem of Path2Models BMID000000142777, a genome-scale metabolic model of Yersinia pestis bv. Medievalis (strain Harbin 35): 14 reactions and 14 genes.
The model assigns no subsystems; reactions are grouped by the KEGG pathway of their KEGG reaction, so a group may be only a fragment of its pathway. Arrows are two-way because the pipeline did not curate directions.

- H(+) + 6-O-phosphono-D-glucono-1,5-lactone + NADPH <-> NADP(+) + beta-D-glucose 6-phosphate(2-) in the intracellular. D-glucose-6-phosphate:NADP+ 1-oxidoreductase (EC 1.1.1.49), encoded by YPC_2248.
- CO(2) + D-ribulose 5-phosphate(2-) + NADPH <-> 6-phosphonatooxy-D-gluconate + NADP(+) in the intracellular. 6-phospho-D-gluconate:NADP+ 2-oxidoreductase (decarboxylating) (EC 1.1.1.-, 1.1.1.44), encoded by YPC_2609.
- CO(2) + 2-oxoglutarate + NADPH <-> NADP(+) + isocitrate(3-) in the intracellular. Isocitrate:NADP+ oxidoreductase (decarboxylating) (EC 1.1.1.42), encoded by YPC_1743.
- H(+) + glutathione disulfide(2-) + NADPH <-> NADP(+) + 2 glutathione in the intracellular. glutathione:NADP+ oxidoreductase (EC 1.6.4.2, 1.8.1.7), encoded by YPC_4483.
- hydrogen peroxide + 2 glutathione <-> glutathione disulfide(2-) + 2 H2O in the intracellular. glutathione:hydrogen-peroxide oxidoreductase (EC 1.11.1.9), encoded by YPC_2059.
- H(+) + glutathione + ADP + phosphate <-> glycine + ATP + L-gamma-glutamyl-L-cysteinate(1-) in the intracellular. gamma-L-glutamyl-L-cysteine:glycine ligase (ADP-forming) (EC 6.3.2.3), encoded by YPC_0865.
- H(+) + L-gamma-glutamyl-L-cysteinate(1-) + ADP + phosphate <-> ATP + L-cysteine zwitterion + L-glutamate in the intracellular. L-glutamate:L-cysteine gamma-ligase (ADP-forming) (EC 6.3.2.2), encoded by YPC_3612.
- H2O + L-cysteinylglycine <-> glycine + L-cysteine zwitterion in the intracellular. L-cysteinylglycine dipeptidase (EC 3.4.11.1, 3.4.11.2, 3.4.11.23, 3.4.13.-, 3.4.13.18, 3.4.13.3), encoded by YPC_2749 or YPC_3778 or YPC_3084 or YPC_3522.
- H2O + R-S-Cysteinylglycine <-> S-alkyl-L-cysteine + glycine in the intracellular. R04951 (EC 3.4.11.1, 3.4.11.2, 3.4.11.23, 3.4.13.-), encoded by YPC_2749 or YPC_3778 or YPC_3084 or YPC_3522.
- hexyl group + R-S-Glutathione <-> glutathione + RX in the intracellular. RX:glutathione R-transferase (EC 2.5.1.18), encoded by YPC_1997.
- H(+) + L-ornithinium(1+) <-> putrescine + CO(2) in the intracellular. L-ornithine carboxy-lyase (putrescine-forming) (EC 4.1.1.17), encoded by YPC_0839.
- H(+) + spermidine(3+) + 5'-S-methyl-5'-thioadenosine <-> putrescine + S-adenosylmethioninaminium in the intracellular. S-adenosylmethioninamine:putrescine 3-aminopropyltransferase (EC 2.5.1.16), encoded by YPC_3741.
- H(+) + 5'-S-methyl-5'-thioadenosine + spermine(4+) <-> spermidine(3+) + S-adenosylmethioninaminium in the intracellular. S-adenosylmethioninamine:spermidine 3-aminopropyltransferase (EC 2.5.1.16, 2.5.1.22), encoded by YPC_3741.
- H(+) + 5'-S-methyl-5'-thioadenosine + aminopropylcadaverine <-> S-adenosylmethioninaminium + cadaverine in the intracellular. S-adenosylmethioninamine:cadaverine 3-aminopropyltransferase (EC 2.5.1.16), encoded by YPC_3741.

Subsystem: Glutathione metabolism